# Cardiolipin Biosynthesis CL(14:0/16:1(11Z)/18:1(9Z)/20:1(11Z)) (PW009120)

Organism: Saccharomyces cerevisiae S288C
Source: YMDB

## Proteins
Probable 1-acyl-sn-glycerol-3-phosphate acyltransferase (SLC1, YDL052C, P33333); Glycerol-3-phosphate O-acyltransferase 1 (GPT1, YBL011W, P32784); Glycerol-3-phosphate O-acyltransferase 2 (GPT2, YKR067W, P36148); Lysophospholipid acyltransferase (ALE1, YOR175C, Q08548); CDP-diacylglycerol--glycerol-3-phosphate 3-phosphatidyltransferase (PGS1, YCL004W, P25578); Phosphatidate cytidylyltransferase (CDS1, YBR029C, P38221); Cardiolipin synthase (CRD1, YDL142C, Q07560); Lipase 5 (TGL5, YOR081C, Q12043); Lipase 4 (TGL4, YKR089C, P36165); Phosphatidylglycerophosphatase GEP4, mitochondrial (GEP4, YHR100C, P38812); Taz1p (N1NWI7); Cld1p (N1P9W4); Mitochondrial distribution and morphology protein 35 (MDM35, YKL053C-A, O60200); Mitochondrial distribution and morphology protein 10 (MDM10, YAL010C, P18409); Maintenance of mitochondrial morphology protein 1 (MMM1, YLL006W, P41800); Mitochondrial distribution and morphology protein 34 (MDM34, YGL219C, P53083); Phosphatidate cytidylyltransferase, mitochondrial (TAM41, YGR046W, P53230); Protein UPS1, mitochondrial (UPS1, YLR193C, Q05776); Lysophosphatidic acid:oleoyl-CoA acyltransferase 1 (LOA1, YPR139C, Q06508); Mitochondrial distribution and morphology protein 12 (MDM12, YOL009C, Q92328)

## Metabolites
Coenzyme A; Glycerol 3-phosphate; Pyrophosphate; LPA(16:0/0:0); Cytidine triphosphate; Palmityl-CoA; Dihydroxyacetone phosphate; Cytidine monophosphate; NADPH; NADP; hexadec-2-enoyl-CoA; palmitoyl-CoA; hydron; water; phosphate; PA(16:0/16:1(9Z)); CL(14:0/16:1(11Z)/18:1(9Z)/20:1(11Z)); 1-MLCL(0:0/16:0/16:0/16:0); 2-MLCL(16:0/16:0/16:0/0:0); CDP-DG(14:0/16:1(11Z)); CDP-DG(18:1(9Z)/20:1(11Z)); PA(14:0/16:1(11Z)); PGP(14:0/16:1(11Z)); PG(14:0/16:1(11Z)); Glycerone phosphate

## Reactions of these enzymes among the pathway's metabolites
1. PA(14:0/16:1(11Z)) + Hydrogen Ion + Cytidine triphosphate => Pyrophosphate + CDP-DG(14:0/16:1(11Z)); enzyme: Phosphatidate cytidylyltransferase (CDS1), Phosphatidate cytidylyltransferase, mitochondrial (TAM41)
2. CDP-DG(14:0/16:1(11Z)) + Glycerol 3-phosphate => PGP(14:0/16:1(11Z)) + Hydrogen Ion + Cytidine monophosphate; enzyme: CDP-diacylglycerol--glycerol-3-phosphate 3-phosphatidyltransferase (PGS1)
3. PGP(14:0/16:1(11Z)) + Water => Phosphate + PG(14:0/16:1(11Z)); enzyme: Phosphatidylglycerophosphatase GEP4, mitochondrial (GEP4)
4. PG(14:0/16:1(11Z)) + CDP-DG(18:1(9Z)/20:1(11Z)) => Cytidine monophosphate + Hydrogen Ion + CL(14:0/16:1(11Z)/18:1(9Z)/20:1(11Z)); enzyme: Cardiolipin synthase (CRD1)
5. CL(14:0/16:1(11Z)/18:1(9Z)/20:1(11Z)) => 1-MLCL(0:0/16:0/16:0/16:0); enzyme: Cld1p (N1P9W4)
6. 2-MLCL(16:0/16:0/16:0/0:0) => CL(14:0/16:1(11Z)/18:1(9Z)/20:1(11Z)); enzyme: Taz1p (N1NWI7)